De Novo Triacylglycerol Biosynthesis TG(a-21:0/16:0/i-14:0) (SMP0110462, PW111505)

Organism: Bos taurus
Category: Metabolic

Summary:
A triglyceride (TG, triacylglycerol, TAG, or triacylglyceride) is an ester derived from glycerol and three fatty acids. Triglycerides are the main constituents of body fat in humans and other animals, as well as vegetable fat. They are also present in the blood to enable the bidirectional transference of adipose fat and blood glucose from the liver, and are a major component of human skin oils (Wikipedia). De novo biosynthesis of triglycerides is also known as the phosphatidic acid pathway, and it is mainly associated with the liver and adipose tissue. All membrane-localized enzymes are coloured dark green in the image. First, dihydroxyacetone phosphate (or glycerone phosphate) from glycolysis is used by the cytosolic enzyme glycerol-3-phosphate dehydrogenase [NAD(+)] to synthesize sn-glycerol 3-phosphate. Second, the mitochondrial outer membrane enzyme glycerol-3-phosphate acyltransferase esterifies an acyl-group to the sn-1 position of sn-glycerol 3-phosphate to form 1-acyl-sn-glycerol 3-phosphate (lysophosphatidic acid or LPA). The next three steps are localized to the endoplasmic reticulum membrane. The enzyme 1-acyl-sn-glycerol-3-phosphate acyltransferase converts LPA into phosphatidic acid (1,2-diacyl-sn-glycerol 3-phosphate) by esterifying an acyl-group to the sn-2 position of the glycerol backbone. Next, magnesium-dependent phosphatidate phosphatase catalyzes the conversion of phosphatidic acid into diacylglycerol. Last, the enzyme diacylglycerol O-acyltransferase synthesizes triacylglycerol from diacylglycerol and a fatty acyl-CoA.

Reactions:
1. NADH + Dihydroxyacetone phosphate + Hydrogen Ion => NAD + Glycerol 3-phosphate; catalysed by Glycerol-3-phosphate dehydrogenase [NAD(+)], cytoplasmic (GPD1)
2. Anteisoheneicosanoyl-CoA + Glycerol 3-phosphate => Coenzyme A + LPA(a-21:0/0:0); catalysed by Dihydroxyacetone phosphate acyltransferase (GNPAT)
3. Transport: LPA(a-21:0/0:0) [Mitochondrial Outer Membrane] => LPA(a-21:0/0:0) [Endoplasmic Reticulum Membrane]
4. Palmityl-CoA + LPA(a-21:0/0:0) => Coenzyme A + PA(a-21:0/16:0); catalysed by 1-acyl-sn-glycerol-3-phosphate acyltransferase alpha (AGPAT1)
5. Water + PA(a-21:0/16:0) => DG(a-21:0/16:0/0:0) + Phosphate; catalysed by Lipin 1 (LPIN1)
6. DG(a-21:0/16:0/0:0) + Isotetradecanoyl-CoA => TG(a-21:0/16:0/i-14:0) + Coenzyme A; catalysed by Diacylglycerol O-acyltransferase 1 (DGAT1)

Linked pathways:
Glycolysis via Dihydroxyacetone phosphate

Proteins:
Glycerol-3-phosphate dehydrogenase [NAD(+)], cytoplasmic (GPD1, Q5EA88); Dihydroxyacetone phosphate acyltransferase (GNPAT, A4IF87); Lipin 1 (LPIN1, E1BPE8); Diacylglycerol O-acyltransferase 1 (DGAT1, Q8MK44); 1-acyl-sn-glycerol-3-phosphate acyltransferase alpha (AGPAT1, Q95JH2)

Metabolites:
Anteisoheneicosanoyl-CoA; Coenzyme A; DG(a-21:0/16:0/0:0); Dihydroxyacetone phosphate; Glycerol 3-phosphate; Hydrogen Ion; Isotetradecanoyl-CoA; LPA(a-21:0/0:0); NAD; NADH; PA(a-21:0/16:0); Palmityl-CoA; Phosphate; TG(a-21:0/16:0/i-14:0); Water